ROS detoxification in Salmonella enterica subsp enterica serovar Newport str CVM 35185
Subsystem of AGORA2 Salmonella enterica subsp enterica serovar Newport str CVM 35185, a genome-scale metabolic model of Salmonella enterica subsp enterica serovar Newport str CVM 35185, version 2.01. It holds 3 reactions and 9 genes.

1. Superoxide Dismutase, EC 1.15.1.1
   2 proton + 2 superoxide -> Hydrogen peroxide + O2  (cytosol)
   Genes: SEEN185_RS44240 or (SEEN185_RS30170 or WP_000007299.1) or SEEN185_RS30130 or WP_000122632.1

2. hydrogen peroxide reductase (thioredoxin), EC 1.11.1.7
   Hydrogen peroxide + Reduced thioredoxin -> 2 Water + Oxidized thioredoxin  (cytosol)
   Genes: SEEN185_RS35750

3. Hydrogen-Peroxide:Hydrogen-Peroxide Oxidoreductase Ec:1.11.1.6
   2 Hydrogen peroxide -> 2 Water + O2  (cytosol)
   Genes: (SEEN185_RS43985 or SEEN185_RS30715 or WP_000019103.1) or (WP_000019103.1 or SEEN185_RS43985 or SEEN185_RS30715)

Genes: SEEN185_RS44240, SEEN185_RS30170, WP_000007299.1, SEEN185_RS30130, WP_000122632.1, SEEN185_RS35750, SEEN185_RS43985, SEEN185_RS30715, WP_000019103.1